Anaplerotic Reactions in Escherichia coli str. K-12 substr. MG1655
Subsystem of iML1515 (ecModels, model), a genome-scale metabolic model of Escherichia coli str. K-12 substr. MG1655. It holds 8 reactions and 10 genes.

reaction | equation | compartment | EC | gene rule | PMID
Inorganic diphosphatase | Diphosphate + H2O => H+ + 2 Phosphate | cytosol | 3.6.1.1 | ppx or umpG or ppa | -
Isocitrate lyase | Isocitrate => Glyoxylate + Succinate | cytosol | 4.1.3.1 | aceA | -
Malate synthase | Acetyl-CoA + Glyoxylate + H2O => H+ + L-Malate + CoA | cytosol | 2.3.3.9 | aceB or glcB | -
Malic enzyme (NAD) | NAD+ + L-Malate => Pyruvate + NADH + CO2 | cytosol | 1.1.1.38, 1.1.1.39 | maeA | -
Malic enzyme (NADP) | L-Malate + NADP+ => NADPH + Pyruvate + CO2 | cytosol | 1.1.1.40 | maeB | -
Inorganic triphosphatase | Inorganic triphosphate + H2O => H+ + Phosphate + Diphosphate | cytosol | 3.6.1.25 | ppx or umpG | -
Phosphoenolpyruvate carboxykinase | ATP + Oxaloacetate => Phosphoenolpyruvate + ADP + CO2 | cytosol | 4.1.1.49 | pck | -
Phosphoenolpyruvate carboxylase | Phosphoenolpyruvate + H2O + CO2 => H+ + Phosphate + Oxaloacetate | cytosol | 4.1.1.31 | ppc | -